Inorganic Ion Transport and Metabolism in an organism or community that the file does not name
Subsystem of Ecoli_iAF1260.glc.l3 (cnapy-org/metabolic-pathway-maps), a genome-scale metabolic model of an organism or community that the file does not name. It holds 105 reactions.
The model file names no subsystems; reactions are grouped by the subsystem or pathway that their identifiers have in BiGG, VMH, KEGG or MetaCyc, so a group may be only a fragment of its pathway.

- Nitrous oxide [periplasm] ⇌ Nitrous oxide [cytosol]. nitrious oxide transport (diffusion), no gene assigned.
- ATP [cytosol] + H2O [cytosol] + Sulfate [periplasm] → ADP [cytosol] + H+ [cytosol] + Phosphate [cytosol] + Sulfate [cytosol]. sulfate transport via ABC system (periplasm) (EC 3.6.3.25), no gene assigned.
- Calcium [cytosol] + Sodium [periplasm] ⇌ Calcium [periplasm] + Sodium [cytosol]. calcium / sodium antiporter (1:1), no gene assigned.
- ATP [cytosol] + H2O [cytosol] + magnesium [periplasm] → ADP [cytosol] + H+ [cytosol] + magnesium [cytosol] + Phosphate [cytosol]. Magnesium (Mg+2) ABC transporter (ubtake, periplasm) (EC 3.6.3.2), no gene assigned.
- 2 H+ [cytosol] + magnesium [periplasm] ⇌ 2 H+ [periplasm] + magnesium [cytosol]. magnesium (Mg+2) transport in/out via proton antiport (periplasm), no gene assigned.
- Enterochelin [periplasm] + H+ [periplasm] → Enterochelin [extraorganism] + H+ [cytosol]. enterochelin transport (secretion periplasm), no gene assigned.
- Enterochelin + Fe3+ → Fe-enterobactin in the extraorganism. enterobactin Fe(III) binding (spontaneous), no gene assigned.
- Hydrogen cyanide + Thiosulfate → H+ + Sulfite + Thiocyanate in the periplasm. Cyanide sulfurtransferase (periplasmic) (EC 2.8.1.1), no gene assigned.
- 3 H+ [periplasm] + 2 Sodium [cytosol] → 3 H+ [cytosol] + 2 Sodium [periplasm]. sodium proton antiporter (H:NA is 1.5) (periplasm), no gene assigned.
- ATP [cytosol] + Fe-enterobactin [periplasm] + H2O [cytosol] → ADP [cytosol] + Fe-enterobactin [cytosol] + H+ [cytosol] + Phosphate [cytosol]. Fe-enterobactin transport via ABC system (periplasm) (EC 3.6.3.34), no gene assigned.
- Flavin adenine dinucleotide reduced + 2 Fe-enterobactin → 2 Enterochelin + Flavin adenine dinucleotide oxidized + 2 Fe2+ + 2 H+ in the cytosol. Fe-enterobactin reduction (Fe(III)-unloading), no gene assigned.
- Enterochelin + 3 H2O → 3 2,3-dihydroxybenzoylserine + 3 H+ in the cytosol. Enterochelin Esterase (EC 3.1.1), no gene assigned.
- Fe2+ [cytosol] + H+ [periplasm] → Fe2+ [periplasm] + H+ [cytosol]. iron (Fe+2) transport out via proton antiport (periplasm), no gene assigned.
- ATP [cytosol] + Fe2+ [periplasm] + H2O [cytosol] → ADP [cytosol] + Fe2+ [cytosol] + H+ [cytosol] + Phosphate [cytosol]. iron (II) transport via ABC system (periplasm), no gene assigned.
- Fe2+ [periplasm] → Fe2+ [cytosol]. iron (+2) transport in via permease (no H+), no gene assigned.
- Fe2+ [periplasm] + H+ [periplasm] → Fe2+ [cytosol] + H+ [cytosol]. iron (II) transport in via proton symport (periplasm), no gene assigned.
- 4 Fe2+ + 4 H+ + O2 → 4 Fe3+ + 2 H2O in the periplasm. ferroxidase (EC 1.16.3.1), no gene assigned.
- ATP [cytosol] + Fe3+ [periplasm] + H2O [cytosol] → ADP [cytosol] + Fe3+ [cytosol] + H+ [cytosol] + Phosphate [cytosol]. iron (III) transport via ABC system (periplasm to cytoplasm) (EC 3.6.3.30), no gene assigned.
- 2 Fe-enterobactin + Reduced riboflavin → 2 Enterochelin + 2 Fe2+ + 2 H+ + Riboflavin in the cytosol. Fe-enterobactin reduction (Fe(III)-unloading), no gene assigned.
- 2 Fe-enterobactin + Reduced FMN → 2 Enterochelin + 2 Fe2+ + FMN + 2 H+ in the cytosol. Fe-enterobactin reduction (Fe(III)-unloading), no gene assigned.
- Fe-enterobactin + 3 H2O → 3 2,3-dihydroxybenzoylserine + Fe3+ + 3 H+ in the cytosol. Enterochelin Esterase (Fe containing), no gene assigned.
- ATP [cytosol] + H2O [cytosol] + Hg2+ [cytosol] → ADP [cytosol] + H+ [cytosol] + Hg2+ [periplasm] + Phosphate [cytosol]. Mercury (Hg+2) ABC transporter (periplasm), no gene assigned.
- silver [cytosol] + H+ [extraorganism] → silver [extraorganism] + H+ [cytosol]. silver transport out via proton antiport, no gene assigned.
- arsenate + 2 Reduced glutathione → arsenite + Oxidized glutathione + H2O in the cytosol. arsenate reductase (EC 1.20.4.1), no gene assigned.
- ATP [cytosol] + H2O [cytosol] + Phosphate [periplasm] → ADP [cytosol] + H+ [cytosol] + 2 Phosphate [cytosol]. phosphate transport via ABC system (uptake, periplasm) (EC 3.6.3.27), no gene assigned.
- ATP [cytosol] + Ferrichrome [periplasm] + H2O [cytosol] → ADP [cytosol] + Ferrichrome [cytosol] + H+ [cytosol] + Phosphate [cytosol]. ferrichrome transport via ABC system (periplasm) (EC 3.6.3.34), no gene assigned.
- Flavin adenine dinucleotide reduced + 2 Ferrichrome → Flavin adenine dinucleotide oxidized + 2 Fe2+ + 2 Ferrichrome minus Fe(III) + 2 H+ in the cytosol. Ferrichrome reductase, no gene assigned.
- Ferrichrome minus Fe(III) [cytosol] + H+ [periplasm] → Ferrichrome minus Fe(III) [periplasm] + H+ [cytosol]. ferrichrome (minus Fe) secretion (to periplasm), no gene assigned.
- Ferrichrome minus Fe(III) [periplasm] + H+ [periplasm] → Ferrichrome minus Fe(III) [extraorganism] + H+ [cytosol]. ferrichrome (minus Fe) secretion (to extracellular), no gene assigned.
- Fe3+ + Ferrichrome minus Fe(III) → Ferrichrome in the extraorganism. ferrichrome Fe(III)-loading reaction (spontaneous), no gene assigned.
- 2 Ferrichrome + Reduced riboflavin → 2 Fe2+ + 2 Ferrichrome minus Fe(III) + 2 H+ + Riboflavin in the cytosol. Ferrichrome reductase, no gene assigned.
- 2 Ferrichrome + Reduced FMN → 2 Fe2+ + 2 Ferrichrome minus Fe(III) + FMN + 2 H+ in the cytosol. Ferrichrome reductase, no gene assigned.
- Nitric oxide [periplasm] ⇌ Nitric oxide [cytosol]. NO transport (diffusion), no gene assigned.
- sulfur dioxide [periplasm] ⇌ sulfur dioxide [cytosol]. SO2 transport via diffusion (periplasm), no gene assigned.
- Reduced FMN + Isethionic acid + O2 → FMN + Glycolaldehyde + H+ + H2O + Sulfite in the cytosol. FMNH2-dependent monooxygenase (EC 1.14.14.5), no gene assigned.
- H+ [periplasm] + Hg2+ [cytosol] → H+ [cytosol] + Hg2+ [periplasm]. mercury (Hg+2) transport out via proton antiport (periplasm), no gene assigned.
- Hydrogen sulfide + 2 O2 → 2 H+ + Sulfate in the cytosol. Hydrogen sulfide oxidation, no gene assigned.
- 2 Chloride [periplasm] + H+ [cytosol] → 2 Chloride [cytosol] + H+ [periplasm]. chloride transport out via proton antiport (2:1) (periplasm), no gene assigned.
- 2 coprogen + Flavin adenine dinucleotide reduced → 2 coprogen unloaded (no Fe(III)) + Flavin adenine dinucleotide oxidized + 2 Fe2+ + 2 H+ in the cytosol. coprogen(Fe(III)) reductase, no gene assigned.
- coprogen unloaded (no Fe(III)) [cytosol] + H+ [periplasm] → coprogen unloaded (no Fe(III)) [periplasm] + H+ [cytosol]. coprogen unloaded secretion, no gene assigned.
- coprogen unloaded (no Fe(III)) [periplasm] + H+ [periplasm] → coprogen unloaded (no Fe(III)) [extraorganism] + H+ [cytosol]. coprogen unloaded secretion (extracellular), no gene assigned.
- coprogen unloaded (no Fe(III)) + Fe3+ → coprogen in the extraorganism. coprogen Fe-loading reaction (spontaneaous), no gene assigned.
- 2 coprogen + Reduced riboflavin → 2 coprogen unloaded (no Fe(III)) + 2 Fe2+ + 2 H+ + Riboflavin in the cytosol. coprogen(Fe(III)) reductase, no gene assigned.
- 2 coprogen + Reduced FMN → 2 coprogen unloaded (no Fe(III)) + 2 Fe2+ + FMN + 2 H+ in the cytosol. coprogen(Fe(III)) reductase, no gene assigned.
- ATP [cytosol] + H2O [cytosol] + Molybdate [periplasm] → ADP [cytosol] + H+ [cytosol] + Molybdate [cytosol] + Phosphate [cytosol]. molybdate transport via ABC system (periplasm) (EC 3.6.3.29), no gene assigned.
- ATP [cytosol] + H2O [cytosol] + Thiosulfate [periplasm] → ADP [cytosol] + H+ [cytosol] + Phosphate [cytosol] + Thiosulfate [cytosol]. thiosulfate transport via ABC system (periplasm) (EC 3.6.3.25), no gene assigned.
- ATP [cytosol] + Cu+ [cytosol] + H2O [cytosol] → ADP [cytosol] + Cu+ [periplasm] + H+ [cytosol] + Phosphate [cytosol]. Copper (Cu +1) ABC transporter (periplasm) (EC 3.6.3.54), no gene assigned.
- 4 Cu+ + 4 H+ + O2 → 4 Cu2+ + 2 H2O in the periplasm. Cuprous Oxidase (Cu+1) (EC 1.16.3), no gene assigned.
- Cu2+ [periplasm] → Cu2+ [cytosol]. copper transport in via permease (no H+), no gene assigned.
- ATP [cytosol] + Cu2+ [cytosol] + H2O [cytosol] → ADP [cytosol] + Cu2+ [periplasm] + H+ [cytosol] + Phosphate [cytosol]. Copper (Cu+2) ABC transporter (periplasm) (EC 3.6.3, 3.6.3.4), no gene assigned.
- H+ [periplasm] + Sodium [cytosol] → H+ [cytosol] + Sodium [periplasm]. sodium transport out via proton antiport (cytoplasm to periplasm), no gene assigned.
- ATP [cytosol] + Fe(III)hydroxamate [periplasm] + H2O [cytosol] → ADP [cytosol] + Fe(III)hydroxamate [cytosol] + H+ [cytosol] + Phosphate [cytosol]. ferric-dicitrate transport via ABC system (periplasm), no gene assigned.
- 2 Fe(III)hydroxamate + Reduced riboflavin → 2 Fe2+ + 2 Fe(III)hydoxamate, unloaded + 2 H+ + Riboflavin in the cytosol. Fe(III)hydroxamate reductase, no gene assigned.
- Fe(III)hydoxamate, unloaded [cytosol] + H+ [periplasm] → Fe(III)hydoxamate, unloaded [periplasm] + H+ [cytosol]. Fe(III)hydroxamate unloaded secretion, no gene assigned.
- Fe(III)hydoxamate, unloaded [periplasm] + H+ [periplasm] → Fe(III)hydoxamate, unloaded [extraorganism] + H+ [cytosol]. Fe(III)hydroxamate unloaded secretion (extracellular), no gene assigned.
- Fe3+ + Fe(III)hydoxamate, unloaded → Fe(III)hydroxamate in the extraorganism. Fe(III) hydroxamate Fe-loading reaction (spontaneaous), no gene assigned.
- 2 Fe(III)hydroxamate + Reduced FMN → 2 Fe2+ + 2 Fe(III)hydoxamate, unloaded + FMN + 2 H+ in the cytosol. Fe(III)hydroxamate reductase, no gene assigned.
- Flavin adenine dinucleotide reduced + 2 Fe(III)hydroxamate → Flavin adenine dinucleotide oxidized + 2 Fe2+ + 2 Fe(III)hydoxamate, unloaded + 2 H+ in the cytosol. Fe(III)hydroxamate reductase, no gene assigned.
- ATP [cytosol] + ferric 2,3-dihydroxybenzoylserine [periplasm] + H2O [cytosol] → ADP [cytosol] + ferric 2,3-dihydroxybenzoylserine [cytosol] + H+ [cytosol] + Phosphate [cytosol]. ferric 2,3-dihydroxybenzoylserine transport via ABC system (periplasm), no gene assigned.
- ferric 2,3-dihydroxybenzoylserine → 2,3-dihydroxybenzoylserine + Fe3+ in the cytosol. release of Fe(III) from ferric 2,3-dihydroxybenzoylserine, no gene assigned.
- 2 H+ [periplasm] + Sodium [cytosol] → 2 H+ [cytosol] + Sodium [periplasm]. sodium proton antiporter (H:NA is 2) (periplasm), no gene assigned.
- Ammonium [periplasm] ⇌ Ammonium [cytosol]. ammonia reversible transport (periplasm), no gene assigned.
- Calcium [cytosol] + H+ [periplasm] → Calcium [periplasm] + H+ [cytosol]. calcium (Ca+2) transport out via proton antiport (periplasm), no gene assigned.
- aerobactin minus Fe3 + Fe3+ → Aerobactin in the extraorganism. aerobactin Fe-loading reaction (spontaneous), no gene assigned.
- 2 Aerobactin + Reduced riboflavin → 2 aerobactin minus Fe3 + 2 Fe2+ + 2 H+ + Riboflavin in the cytosol. aerobactin reductase, no gene assigned.
- aerobactin minus Fe3 [cytosol] + H+ [periplasm] → aerobactin minus Fe3 [periplasm] + H+ [cytosol]. aerobactin secretion (to periplasm), no gene assigned.
- 2 Aerobactin + Flavin adenine dinucleotide reduced → 2 aerobactin minus Fe3 + Flavin adenine dinucleotide oxidized + 2 Fe2+ + 2 H+ in the cytosol. aerobactin reductase, no gene assigned.
- O2 [periplasm] ⇌ O2 [cytosol]. o2 transport via diffusion (periplasm), no gene assigned.
- ATP [cytosol] + H2O [cytosol] + tungstate [periplasm] → ADP [cytosol] + H+ [cytosol] + Phosphate [cytosol] + tungstate [cytosol]. tungstate transport via ABC system (periplasm) (EC 3.6.3.55), no gene assigned.
- ATP [cytosol] + ferroxamine [periplasm] + H2O [cytosol] → ADP [cytosol] + ferroxamine [cytosol] + H+ [cytosol] + Phosphate [cytosol]. ferroxamine transport via ABC system (periplasm), no gene assigned.
- 2 ferroxamine + Reduced riboflavin → 2 Fe2+ + 2 ferroxamine minus Fe(3) + 2 H+ + Riboflavin in the cytosol. ferroxamine reductase, no gene assigned.
- ferroxamine minus Fe(3) [cytosol] + H+ [periplasm] → ferroxamine minus Fe(3) [periplasm] + H+ [cytosol]. ferroxamine (minus Fe3) secretion (to periplasm), no gene assigned.
- ferroxamine minus Fe(3) [periplasm] + H+ [periplasm] → ferroxamine minus Fe(3) [extraorganism] + H+ [cytosol]. ferroxamine (minus Fe3) secretion (to extracellular), no gene assigned.
- Fe3+ + ferroxamine minus Fe(3) → ferroxamine in the extraorganism. ferroxamine Fe3-loading reaction (spontaneous), no gene assigned.
- Flavin adenine dinucleotide reduced + 2 ferroxamine → Flavin adenine dinucleotide oxidized + 2 Fe2+ + 2 ferroxamine minus Fe(3) + 2 H+ in the cytosol. ferroxamine reductase, no gene assigned.
- 2 ferroxamine + Reduced FMN → 2 Fe2+ + 2 ferroxamine minus Fe(3) + FMN + 2 H+ in the cytosol. ferroxamine reductase, no gene assigned.
- ATP [cytosol] + Fe(III)dicitrate [periplasm] + H2O [cytosol] → ADP [cytosol] + 2 Citrate [cytosol] + Fe3+ [cytosol] + H+ [cytosol] + Phosphate [cytosol]. iron transport from ferric-dicitrate via ABC system (periplasm), no gene assigned.
- 2 Aerobactin + Reduced FMN → 2 aerobactin minus Fe3 + 2 Fe2+ + FMN + 2 H+ in the cytosol. aerobactin reductase, no gene assigned.
- magnesium [periplasm] → magnesium [cytosol]. magnesium (+2) transport in via diffusion, no gene assigned.
- H+ [periplasm] + Phosphate [periplasm] ⇌ H+ [cytosol] + Phosphate [cytosol]. phosphate reversible transport via symport (periplasm), no gene assigned.
- Reduced FMN + O2 + sulfoacetate → FMN + Glyoxylate + H+ + H2O + Sulfite in the cytosol. FMNH2-dependent monooxygenase (sulfoacetate), no gene assigned.
- butanesulfonate + Reduced FMN + O2 → Butanal + FMN + H+ + H2O + Sulfite in the cytosol. FMNH2-dependent monooxygenase (butanesulfonate) (EC 1.14.14.5), no gene assigned.
- Reduced FMN + methanesulfonate + O2 → Formaldehyde + FMN + H+ + H2O + Sulfite in the cytosol. FMNH2-dependent monooxygenase (methanesulfonate) (EC 1.14.14.34, 1.14.14.5, 1.14.14.), no gene assigned.
- ethanesulfonate + Reduced FMN + O2 → Acetaldehyde + FMN + H+ + H2O + Sulfite in the cytosol. FMNH2-dependent monooxygenase (ethanesulfonate), no gene assigned.
- ATP [cytosol] + Co2+ [cytosol] + H2O [cytosol] → ADP [cytosol] + Co2+ [periplasm] + H+ [cytosol] + Phosphate [cytosol]. Cobalt (Co+2) ABC transporter (periplasm), no gene assigned.
- Co2+ [periplasm] → Co2+ [cytosol]. cobalt transport in via permease (no H+), no gene assigned.
- Co2+ [cytosol] + H+ [periplasm] → Co2+ [periplasm] + H+ [cytosol]. cobalt (Co+2) transport out via proton antiport (periplasm), no gene assigned.
- ATP [cytosol] + H2O [cytosol] + nickel [periplasm] → ADP [cytosol] + H+ [cytosol] + nickel [cytosol] + Phosphate [cytosol]. nickel transport via ABC system (uptake, periplasm) (EC 3.6.3.24), no gene assigned.
- ATP [cytosol] + H2O [cytosol] + nickel [cytosol] → ADP [cytosol] + H+ [cytosol] + nickel [periplasm] + Phosphate [cytosol]. Nickle (Ni+2) ABC transporter (periplasm) (EC 3.6.3.24), no gene assigned.
- nickel [periplasm] → nickel [cytosol]. nickel (+2) transport in via permease (no H+), no gene assigned.
- H+ [periplasm] + nickel [cytosol] → H+ [cytosol] + nickel [periplasm]. nickle (Ni+2) transport out via proton antiport (periplasm), no gene assigned.
- H+ [periplasm] + potassium [cytosol] → H+ [cytosol] + potassium [periplasm]. potassium transport out via proton antiport (periplasm), no gene assigned.
- ATP [cytosol] + H2O [cytosol] + potassium [periplasm] → ADP [cytosol] + H+ [cytosol] + potassium [cytosol] + Phosphate [cytosol]. Potassium ABC transporter (periplasm) (EC 3.6.3.10, 3.6.3.12), no gene assigned.
- H+ [periplasm] + potassium [periplasm] → H+ [cytosol] + potassium [cytosol]. potassium transport in via proton symport (periplasm), no gene assigned.
- ATP [cytosol] + H2O [cytosol] + Zinc [periplasm] → ADP [cytosol] + H+ [cytosol] + Phosphate [cytosol] + Zinc [cytosol]. zinc (Zn+2) transport via ABC system (periplasm) (EC 3.6.3.5), no gene assigned.
- H+ [periplasm] + Zinc [cytosol] → H+ [cytosol] + Zinc [periplasm]. zinc (Zn+2) transport out via proton antiport (periplasm), no gene assigned.
- Zinc [periplasm] → Zinc [cytosol]. zinc transport in via permease (no H+), no gene assigned.
- ATP [cytosol] + H2O [cytosol] + Zinc [cytosol] → ADP [cytosol] + H+ [cytosol] + Phosphate [cytosol] + Zinc [periplasm]. Zinc (Zn+2) ABC transporter (periplasm) (EC 3.6.3.5), no gene assigned.
- Cadmium [periplasm] → Cadmium [cytosol]. cadmium (+2) transport in via permease (no H+), no gene assigned.
- Cadmium [cytosol] + H+ [periplasm] → Cadmium [periplasm] + H+ [cytosol]. cadmium (Cd+2) transport out via proton antiport (periplasm), no gene assigned.
- ATP [cytosol] + Cadmium [cytosol] + H2O [cytosol] → ADP [cytosol] + Cadmium [periplasm] + H+ [cytosol] + Phosphate [cytosol]. Cadmium (Cd+2) ABC transporter (periplasm) (EC 3.6.3.3, 3.6.3.46), no gene assigned.
- Nitrite [cytosol] + Nitrate [periplasm] → Nitrite [periplasm] + Nitrate [cytosol]. nitrate transport in via nitrite antiport (periplasm), no gene assigned.
- H+ [periplasm] + Nitrite [periplasm] ⇌ H+ [cytosol] + Nitrite [cytosol]. nitrite transport in via proton symport, reversible (periplasm), no gene assigned.
- Mn2+ [periplasm] → Mn2+ [cytosol]. manganese transport in via permease (no H+), no gene assigned.
- H+ [periplasm] + Mn2+ [cytosol] → H+ [cytosol] + Mn2+ [periplasm]. manganese (Mn+2) transport out via proton antiport (periplasm), no gene assigned.